Lysine Biosynthesis DAP Pathway in Vibrio vulnificus YJ016
Subsystem of Vibrio_vulnificus_YJ016_SEED_model (yw595/SEED), a genome-scale metabolic model of Vibrio vulnificus YJ016. It holds 7 reactions and 7 genes.

reaction | equation | compartment | EC | gene rule | PMID
L-Aspartate-4-semialdehyde hydro-lyase (adding pyruvate and | Pyruvate + L-Aspartate4-semialdehyde → 2 H2O + H+ + Dihydrodipicolinate | cytosol | 4.2.1.52 | peg.5446 | -
2,3,4,5-Tetrahydrodipicolinate:NADP+ oxidoreductase | NADP + tetrahydrodipicolinate ⇌ NADPH + H+ + Dihydrodipicolinate | cytosol | 1.3.1.26 | peg.691 | -
N-Succinyl-LL-2,6-diaminoheptanedioate amidohydrolase | H2O + N-Succinyl-L-2,6-diaminopimelate ⇌ Succinate + LL-2,6-Diaminopimelate | cytosol | 3.5.1.18 | peg.5374 | -
LL-2,6-Diaminoheptanedioate 2-epimerase | LL-2,6-Diaminopimelate ⇌ meso-2,6-Diaminopimelate | cytosol | 5.1.1.7 | peg.156 | -
meso-2,6-Diaminoheptanedioate carboxy-lyase | H+ + meso-2,6-Diaminopimelate → CO2 + L-Lysine | cytosol | 4.1.1.20 | peg.155 | -
Succinyl-CoA:2,3,4,5-tetrahydropyridine-2,6-dicarboxylate | H2O + Succinyl-CoA + tetrahydrodipicolinate ⇌ CoA + N-Succinyl-L-2-amino-6-oxopimelate | cytosol | 2.3.1.117 | peg.2690 | -
N-Succinyl-L-2,6-diaminoheptanedioate:2-ocoglytarate | 2-Oxoglutarate + N-Succinyl-L-2,6-diaminopimelate ⇌ L-Glutamate + N-Succinyl-L-2-amino-6-oxopimelate | cytosol | 2.6.1.17 | peg.3120 | -

Genes: peg.155, peg.156, peg.5446, peg.5374, peg.2690, peg.691, peg.3120